Glycerophospholipid metabolism in an organism or community that the file does not name
Subsystem of GFM_TBhypometabat3765_SEED_model (celawson87/reverseEcology), a genome-scale metabolic model of an organism or community that the file does not name. It holds 4 reactions and 2 genes.
The model file names no subsystems; reactions are grouped by the subsystem or pathway that their identifiers have in BiGG, VMH, KEGG or MetaCyc, so a group may be only a fragment of its pathway.

1. sn-Glycero-3-phosphoethanolamine glycerophosphohydrolase (rxn01073_c0), EC 3.1.4.2
   H2O + Glycerophosphoethanolamine → Aminoethanol + Glycerol-3-phosphate  (cytosol_0)
   Genes: kb|g.250091.CDS.625

2. sn-Glycerol-3-phosphate:NADP+ 2-oxidoreductase (rxn00612_c0), EC 1.1.1.261
   NADP + Glycerol-3-phosphate ⇌ H+ + Glycerone-phosphate + NADPH  (cytosol_0)
   Genes: kb|g.250091.CDS.788

3. sn-Glycerol-3-phosphate:NAD+ 2-oxidoreductase (rxn00611_c0), EC 1.1.1.8
   Glycerol-3-phosphate + NAD ⇌ H+ + NADH + Glycerone-phosphate  (cytosol_0)
   Genes: kb|g.250091.CDS.788

4. sn-Glycero-3-phosphocholine glycerophosphohydrolase (rxn00758_c0), EC 3.1.4.2
   Glycerophosphocholine + H2O → Glycerol-3-phosphate + Choline  (cytosol_0)
   Genes: kb|g.250091.CDS.625